Bacteroides_massiliensis_B846dnLKV334 (opencobra/cobratoolbox): Inositol phosphate metabolism
Organism: Phocaeicola massiliensis
5 reactions and 3 genes.

- 2-Inosose → H2O + D-2,3-Diketo 4-deoxy-epi-inositol in the cytosol. 2-Inosose dehydratase (EC 4.2.1.44), encoded by g.29559.CDS.1420.
- 1D-myo-inositol 1-phosphate(2-) ⇌ D-Glucose 6-phosphate in the cytosol. Myo-inositol-1-phosphate isomerase, encoded by g.29559.CDS.1714.
- H2O + 1D-myo-inositol 1-phosphate(2-) → phosphate + myo-inositol in the cytosol. myo-inositol 1-phosphatase (EC 3.1.3.25), encoded by g.29559.CDS.1882.
- H2O + 1D-myo-inositol 3-phosphate(2-) → phosphate + myo-inositol in the cytosol. myo-inositol 3-phosphatase (EC 3.1.3.25), encoded by g.29559.CDS.1882.
- H2O + 1D-myo-inositol 4-phosphate(2-) → phosphate + myo-inositol in the cytosol. myo-inositol 4-phosphatase (EC 3.1.3.25), encoded by g.29559.CDS.1882.